Fatty Acid Degradation in Jonesia denitrificans DSM 20603
Subsystem of KBase model GCF_000024065.1, a genome-scale metabolic model of Jonesia denitrificans DSM 20603. It holds 6 reactions and 4 genes.
The model file names no subsystems; reactions are grouped by the subsystem or pathway that their identifiers have in BiGG, VMH, KEGG or MetaCyc, so a group may be only a fragment of its pathway.

1. (S)-3-Hydroxybutanoyl-CoA:NAD+ oxidoreductase (rxn01451_c0), EC 1.1.1.211, 1.1.1.35
   NAD + (S)-3-Hydroxybutyryl-CoA <=> NADH + H+ + Acetoacetyl-CoA  (cytosol)
   Genes: JDEN_RS07035

2. Acetyl-CoA:acetyl-CoA C-acetyltransferase (rxn00178_c0), EC 2.3.1.9
   2 Acetyl-CoA <=> CoA + Acetoacetyl-CoA  (cytosol)
   Genes: (JDEN_RS11915 and JDEN_RS07030) or JDEN_RS11915

3. acyl-CoA dehydrogenase (octanoyl-CoA) (rxn10011_c0)
   NADH + H+ + (2E)-Octenoyl-CoA => NAD + Octanoyl-CoA  (cytosol)
   Genes: JDEN_RS08700

4. acyl-CoA dehydrogenase (tetradecanoyl-CoA) (rxn10014_c0)
   NADH + H+ + (2E)-Tetradecenoyl-CoA => NAD + Myristoyl-CoA  (cytosol)
   Genes: JDEN_RS08700

5. (S)-3-Hydroxybutanoyl-CoA 3-epimerase (rxn02345_c0), EC 5.1.2.3
   (S)-3-Hydroxybutyryl-CoA <=> (R)-3-Hydroxybutanoyl-CoA  (cytosol)
   Genes: JDEN_RS07035

6. (S)-3-Hydroxybutanoyl-CoA hydro-lyase (rxn02167_c0), EC 4.2.1.-, 4.2.1.17, 4.2.1.55
   (S)-3-Hydroxybutyryl-CoA <=> H2O + Crotonyl-CoA  (cytosol)
   Genes: JDEN_RS07035

Genes: JDEN_RS07035, JDEN_RS11915, JDEN_RS07030, JDEN_RS08700